Cofactor and Prosthetic Group Biosynthesis in Escherichia coli (genome 562.46712)
Subsystem of BiGGr 562_46712, a genome-scale metabolic model of Escherichia coli (genome 562.46712). It holds 145 reactions and 133 genes.
The model file names no subsystems; reactions are grouped by the subsystem or pathway that their identifiers have in BiGG, VMH, KEGG or MetaCyc, so a group may be only a fragment of its pathway.

1. 3,4-Dihydroxy-2-butanone-4-phosphate synthase (DB4PS), EC 4.1.99.12
   D-ribulose 5-phosphate(2-) => (2S)-2-hydroxy-3-oxobutyl phosphate(2-) + formate + hydron  (cytosol)
   Genes: HACGFLCL_00768

2. 5-amino-6-(5-phosphoribosylamino)uracil reductase (APRAUR), EC 1.1.1.193
   5-amino-6-(5-phospho-D-ribosylamino)uracil(2-) + hydron + NADPH(4-) => 5-amino-6-(5-phosphoribitylamino)uracil(2-) + NADP(3-)  (cytosol)
   Genes: HACGFLCL_04326

3. pyrimidine phosphatase (PMDPHT), EC 3.1.3.-, 3.1.3.104
   5-amino-6-(5-phosphoribitylamino)uracil(2-) + H2O => 5-amino-6-(D-ribitylamino)uracil + phosphate  (cytosol)
   Genes: HACGFLCL_03853 or HACGFLCL_05439

4. glutathione oxidoreductase (GTHOr), EC 1.8.1.7
   glutathione disulfide(2-) + hydron + NADPH(4-) <=> 2 glutathionate(1-) + NADP(3-)  (cytosol)
   Genes: HACGFLCL_00310

5. formaldehyde glutathione ligase (spontaneous) (FALGTHLs), EC 4.4.1.22
   formaldehyde + glutathionate(1-) <=> S-(hydroxymethyl)glutathione(1-)  (cytosol)
   Genes: none (spontaneous)

6. formaldehyde dehydrogenase (FALDH2), EC 1.1.1, 1.1.1.284
   S-(hydroxymethyl)glutathione(1-) + NAD(1-) <=> S-formylglutathionate(1-) + hydron + NADH(2-)  (cytosol)
   Genes: HACGFLCL_04383

7. S-Formylglutathione hydralase (SFGTHi), EC 3.1.2.12
   S-formylglutathionate(1-) + H2O => formate + glutathionate(1-) + hydron  (cytosol)
   Genes: HACGFLCL_01753 or HACGFLCL_04384

8. coproporphyrinogen oxidase (O2 required) (CPPPGO), EC 1.3.3.3
   coproporphyrinogen III(4-) + 2 hydron + dioxygen => 2 CO2 + 2 H2O + protoporphyrinogen(2-)  (cytosol)
   Genes: HACGFLCL_01404

9. protoporphyrinogen oxidase (aerobic) (PPPGO), EC 1.3.3.4
   1.5 dioxygen + protoporphyrinogen(2-) => 3 H2O + protoporphyrinate  (cytosol)
   Genes: HACGFLCL_05402

10. Ferrochelatase (FCLT), EC 4.99.1.1
   iron(2+) + protoporphyrinate => 2 hydron + ferroheme b(2-)  (cytosol)
   Genes: HACGFLCL_04265 or HACGFLCL_01409 or HACGFLCL_03608

11. uroporphyrinogen decarboxylase (uroporphyrinogen III) (UPPDC1), EC 4.1.1.37
   4 hydron + uroporphyrinogen III(8-) => 4 CO2 + coproporphyrinogen III(4-)  (cytosol)
   Genes: HACGFLCL_05241

12. Oxygen Independent coproporphyrinogen-III oxidase (CPPPGO2), EC 1.3.98.3, 1.3.99.22
   2 (S)-S-adenosyl-L-methionine + coproporphyrinogen III(4-) => 2 CO2 + 2 5'-deoxyadenosine + 2 L-methionine + protoporphyrinogen(2-)  (cytosol)
   Genes: HACGFLCL_05385

13. 5'-deoxyadenosine nuclosidase (5DOAN)
   5'-deoxyadenosine + H2O => 5-deoxy-D-ribose + adenine  (cytosol)
   Genes: HACGFLCL_04663

14. protoporphyrinogen oxidase (anaerobic) (PPPGO3), EC 1.3.3.4
   3 fumarate(2-) + protoporphyrinogen(2-) => protoporphyrinate + 3 succinate(2-)  (cytosol)
   Genes: HACGFLCL_05402

15. thiamine-phosphate diphosphorylase (TMPPP), EC 2.5.1.3
   4-amino-2-methyl-5-diphosphonatooxymethylpyrimidine(3-) + 4-methyl-5-(2-phosphonatooxyethyl)thiazole(2-) + hydron => diphosphate(3-) + thiamine(1+) monophosphate(2-)  (cytosol)
   Genes: HACGFLCL_05245

16. (L-seryl)adenylate synthase (SERASr)
   ATP(4-) + hydron + L-serine <=> diphosphate(3-) + L-seryl-AMP  (cytosol)
   Genes: HACGFLCL_04164

17. enterochelin synthase (ENTCS)
   3 2,3-dihydroxybenzoyl 5'-adenylate(1-) + 3 L-seryl-AMP => 6 adenosine 5'-monophosphate(2-) + enterobactin + 9 hydron  (cytosol)
   Genes: HACGFLCL_04168

18. phosphopantothenoylcysteine decarboxylase (PPCDC), EC 4.1.1.36
   N-[(R)-4-phosphonatopantothenoyl]-L-cysteinate(3-) + hydron => CO2 + D-pantetheine 4'-phosphate(2-)  (cytosol)
   Genes: HACGFLCL_00160

19. pantetheine-phosphate adenylyltransferase (PTPATi), EC 2.7.7.3
   ATP(4-) + hydron + D-pantetheine 4'-phosphate(2-) => 3'-dephospho-CoA(2-) + diphosphate(3-)  (cytosol)
   Genes: HACGFLCL_00165

20. dephospho-CoA kinase (DPCOAK), EC 2.7.1.24
   ATP(4-) + 3'-dephospho-CoA(2-) => ADP(3-) + coenzyme A(4-) + hydron  (cytosol)
   Genes: HACGFLCL_04718

21. ThDP adenylyl transferase (ThDPAT), EC 2.7.7
   ADP(3-) + hydron + thiamine(1+) diphosphate(3-) => adenosine thiamine triphosphate(2-) + phosphate  (cytosol)

22. o-succinylbenzoate-CoA ligase (SUCBZL), EC 6.2.1.26
   ATP(4-) + coenzyme A(4-) + 2-succinatobenzoate => adenosine 5'-monophosphate(2-) + diphosphate(3-) + 4-(2-carboxyphenyl)-4-oxobutanoyl-CoA(5-)  (cytosol)
   Genes: HACGFLCL_01646

23. 1,4-dihydroxy-2-napthoyl-CoA synthase (DHNCOAS)
   hydron + 4-(2-carboxyphenyl)-4-oxobutanoyl-CoA(5-) => 1,4-dihydroxy-2-naphthoyl-CoA(4-) + H2O  (cytosol)
   Genes: HACGFLCL_01644

24. 1,4-dihydroxy-2-napthoyl-CoA thioesterase (DHNCOAT)
   1,4-dihydroxy-2-naphthoyl-CoA(4-) + H2O => coenzyme A(4-) + 1,4-dihydroxy-2-naphthoate + hydron  (cytosol)
   Genes: HACGFLCL_02482

25. 1,4-dihydroxy-2-naphthoate octaprenyltransferase (DHNAOT4), EC 2.5.1.74
   1,4-dihydroxy-2-naphthoate + hydron + all-trans-octaprenyl diphosphate(3-) => 2-demethylmenaquinol-8 + CO2 + diphosphate(3-)  (cytosol)
   Genes: HACGFLCL_05313

26. S-adenosylmethione:2-demthylmenaquinole methyltransferase (menaquinone 8) (AMMQLT8), EC 2.1.1.163
   2-demethylmenaquinol-8 + (S)-S-adenosyl-L-methionine => S-adenosyl-L-homocysteine zwitterion + hydron + menaquinol-8  (cytosol)
   Genes: HACGFLCL_05417

27. nicotinamide-nucleotide adenylyltransferase (NMNAT), EC 2.7.7.1, 2.7.7.18
   ATP(4-) + hydron + NMN(-) => NAD(1-) + diphosphate(3-)  (cytosol)
   Genes: HACGFLCL_04833 or HACGFLCL_04111

28. NAD kinase (NADK), EC 2.7.1.23
   ATP(4-) + NAD(1-) => ADP(3-) + hydron + NADP(3-)  (cytosol)
   Genes: HACGFLCL_01225

29. 2,3-dihydro-2,3-dihydroxybenzoate dehydrogenase (DHBD), EC 1.3.1.28
   2,3-dihydroxy-2,3-dihydrobenzoate + NAD(1-) <=> 2,3-dihydroxybenzoate + hydron + NADH(2-)  (cytosol)
   Genes: HACGFLCL_04154

30. 2,3-dihydroxybenzoate adenylate synthase (DHBS), EC 2.7.7.58
   2,3-dihydroxybenzoate + ATP(4-) + hydron => 2,3-dihydroxybenzoyl 5'-adenylate(1-) + diphosphate(3-)  (cytosol)
   Genes: HACGFLCL_04156

31. 1-deoxy-D-xylulose 5-phosphate synthase (DXPS), EC 2.2.1.7
   glyceraldehyde 3-phosphate(2-) + hydron + pyruvate => CO2 + 1-deoxy-D-xylulose 5-phosphate(2-)  (cytosol)
   Genes: HACGFLCL_04319

32. 1-deoxy-D-xylulose reductoisomerase (DXPRIi), EC 1.1.1.267
   1-deoxy-D-xylulose 5-phosphate(2-) + hydron + NADPH(4-) => 2-C-methyl-D-erythritol 4-phosphate(2-) + NADP(3-)  (cytosol)
   Genes: HACGFLCL_04651

33. 2-C-methyl-D-erythritol 4-phosphate cytidylyltransferase (MEPCT), EC 2.7.7.60
   2-C-methyl-D-erythritol 4-phosphate(2-) + CTP(4-) + hydron => 4-CDP-2-C-methyl-D-erythritol(2-) + diphosphate(3-)  (cytosol)
   Genes: HACGFLCL_01092

34. 4-(cytidine 5'-diphospho)-2-C-methyl-D-erythritol kinase (CDPMEK), EC 2.7.1.148
   4-CDP-2-C-methyl-D-erythritol(2-) + ATP(4-) => 4-CDP-2-C-methyl-D-erythritol 2-phosphate(4-) + ADP(3-) + hydron  (cytosol)
   Genes: HACGFLCL_03164

35. 2-C-methyl-D-erythritol 2,4-cyclodiphosphate synthase (MECDPS), EC 4.6.1.12
   4-CDP-2-C-methyl-D-erythritol 2-phosphate(4-) => 2-C-methyl-D-erythritol 2,4-cyclic diphosphate(2-) + cytidine 5'-monophosphate(2-)  (cytosol)
   Genes: HACGFLCL_01093

36. nicotinate-nucleotide diphosphorylase (carboxylating) (NNDPR), EC 2.4.2.19
   2 hydron + 5-O-phosphonato-alpha-D-ribofuranosyl diphosphate(5-) + quinolinate(2-) => CO2 + nicotinate D-ribonucleotide(2-) + diphosphate(3-)  (cytosol)
   Genes: HACGFLCL_04713

37. Nicotinate-nucleotide dimethylbenzimidazole phosphoribosyltransferase (NNDMBRT), EC 2.4.2.21
   5,6-dimethylbenzimidazole + nicotinate D-ribonucleotide(2-) => alpha-ribazole 5'-phosphate(2-) + hydron + nicotinate  (cytosol)
   Genes: HACGFLCL_02085

38. alpha-ribazole 5-phosphate phosphatase (RZ5PP), EC 3.1.3.73
   alpha-ribazole 5'-phosphate(2-) + H2O => phosphate + alpha-ribazole  (cytosol)
   Genes: HACGFLCL_04112

39. Adenosylcobalamin 5'-phosphate synthase (ADOCBLS), EC 2.7.8.26
   adenosylcobinamide guanosyl diphosphate(1-) + alpha-ribazole => cobamamide + guanosine 5'-monophosphate(2-) + hydron  (cytosol)
   Genes: HACGFLCL_02084

40. cob(I)alamin adenosyltransferase (CBLAT), EC 2.5.1.17
   ATP(4-) + cob(I)alamin(1-) + hydron <=> cobamamide + triphosphate(4-)  (cytosol)
   Genes: HACGFLCL_03041

41. Cobinamide adenyltransferase (CBIAT), EC 2.5.1.17
   ATP(4-) + cobinamide + hydron <=> adenosylcobinamide + triphosphate(4-)  (cytosol)
   Genes: HACGFLCL_03041

42. Adenosyl cobinamide kinase (ADOCBIK), EC 2.7.1.156
   adenosylcobinamide + ATP(4-) => adenosylcobinamide phosphate(1-) + ADP(3-) + hydron  (cytosol)
   Genes: HACGFLCL_02083

43. Adenosyl cobinamide phosphate guanyltransferase (ACBIPGT), EC 2.7.7.62
   adenosylcobinamide phosphate(1-) + GTP(4-) + hydron => adenosylcobinamide guanosyl diphosphate(1-) + diphosphate(3-)  (cytosol)
   Genes: HACGFLCL_02083

44. Octaprenyl-hydroxybenzoate decarboxylase (OPHBDC), EC 4.1.1.98
   4-hydroxy-3-octaprenylbenzoate + hydron => 2-octaprenylphenol + CO2  (cytosol)
   Genes: HACGFLCL_01100 and HACGFLCL_01599

45. 2-Octaprenylphenol hydroxylase (anaerobic) (OPHHX3)
   2-octaprenylphenol + 2 ATP(4-) + 3 H2O + NAD(1-) => 3-(all-trans-octaprenyl)benzene-1,2-diol + 2 ADP(3-) + 3 hydron + NADH(2-) + 2 phosphate  (cytosol)

46. 2-octaprenyl-6-hydroxyphenol methylase (OHPHM), EC 2.1.1.222
   3-(all-trans-octaprenyl)benzene-1,2-diol + (S)-S-adenosyl-L-methionine => 2-methoxy-6-(all-trans-octaprenyl)phenol + S-adenosyl-L-homocysteine zwitterion + hydron  (cytosol)
   Genes: HACGFLCL_01679

47. 2-octaprenyl-6-methoxyphenol hydroxylase (NADPH) (OMPHHXy)
   2-methoxy-6-(all-trans-octaprenyl)phenol + hydron + NADPH(4-) + dioxygen => 6-methoxy-2-octaprenylhydroquinone + H2O + NADP(3-)  (cytosol)
   Genes: HACGFLCL_00906

48. 2-Octaprenyl-6-methoxy-benzoquinol methylase (OMBZLM), EC 2.1.1.201
   6-methoxy-2-octaprenylhydroquinone + (S)-S-adenosyl-L-methionine => 5-methoxy-2-methyl-3-octaprenylhydroquinone + S-adenosyl-L-homocysteine zwitterion + hydron  (cytosol)
   Genes: HACGFLCL_05417

49. 2-Octaprenyl-3-methyl-6-methoxy-1,4-benzoquinol hydroxylase (anaerobic) (OMMBLHX3)
   5-methoxy-2-methyl-3-octaprenylhydroquinone + 2 ATP(4-) + 3 H2O + NAD(1-) => 3-demethylubiquinol-8 + 2 ADP(3-) + 3 hydron + NADH(2-) + 2 phosphate  (cytosol)

50. 3-Dimethylubiquinonol 3-methyltransferase (DMQMT), EC 2.1.1.64
   3-demethylubiquinol-8 + (S)-S-adenosyl-L-methionine => S-adenosyl-L-homocysteine zwitterion + hydron + ubiquinol-8  (cytosol)
   Genes: HACGFLCL_01679

51. 1-hydroxy-2-methyl-2-(E)-butenyl 4-diphosphate reductase (dmpp) (DMPPS), EC 1.17.1.2
   (2E)-4-hydroxy-3-methylbut-2-enyl diphosphate(3-) + hydron + NADH(2-) => prenyl diphosphate(3-) + H2O + NAD(1-)  (cytosol)
   Genes: HACGFLCL_04792

52. dimethylallyltranstransferase (DMATT), EC 2.5.1.1
   prenyl diphosphate(3-) + isopentenyl diphosphate(3-) => geranyl diphosphate(3-) + diphosphate(3-)  (cytosol)
   Genes: HACGFLCL_04318

53. geranyltranstransferase (GRTT), EC 2.5.1.10
   geranyl diphosphate(3-) + isopentenyl diphosphate(3-) => 2-trans,6-trans-farnesyl diphosphate(3-) + diphosphate(3-)  (cytosol)
   Genes: HACGFLCL_04318

54. Undecaprenyl diphosphate synthase (UDCPDPS), EC 2.5.1, 2.5.1.31, 2.5.1.
   2-trans,6-trans-farnesyl diphosphate(3-) + 8 isopentenyl diphosphate(3-) => 8 diphosphate(3-) + ditrans,polycis-undecaprenyl diphosphate(3-)  (cytosol)
   Genes: HACGFLCL_04650

55. Octaprenyl pyrophosphate synthase (OCTDPS), EC 2.5.1.90
   2-trans,6-trans-farnesyl diphosphate(3-) + 5 isopentenyl diphosphate(3-) => all-trans-octaprenyl diphosphate(3-) + 5 diphosphate(3-)  (cytosol)
   Genes: HACGFLCL_00626

56. Hydroxybenzoate octaprenyltransferase (HBZOPT), EC 2.5.1.39
   4-hydroxybenzoate + all-trans-octaprenyl diphosphate(3-) => 4-hydroxy-3-octaprenylbenzoate + diphosphate(3-)  (cytosol)
   Genes: HACGFLCL_05190

57. isopentenyl-diphosphate D-isomerase (IPDDI), EC 5.3.3.2
   isopentenyl diphosphate(3-) <=> prenyl diphosphate(3-)  (cytosol)
   Genes: HACGFLCL_00923

58. NAD nucleosidase (NADN), EC 3.2.2.5, 3.2.2.6, 3.5.1.-
   H2O + NAD(1-) => ADP-D-ribose(2-) + hydron + nicotinamide  (cytosol)

59. 1-hydroxy-2-methyl-2-(E)-butenyl 4-diphosphate reductase (ipdp) (IPDPS), EC 1.17.1.2
   (2E)-4-hydroxy-3-methylbut-2-enyl diphosphate(3-) + hydron + NADH(2-) => H2O + isopentenyl diphosphate(3-) + NAD(1-)  (cytosol)
   Genes: HACGFLCL_04792

60. Pyridoxine 5'-phosphate synthase (PDX5PS)
   1-deoxy-D-xylulose 5-phosphate(2-) + NAD(1-) + 4-(phosphonatooxy)-L-threonine(2-) => CO2 + 2 H2O + hydron + NADH(2-) + pyridoxine 5'-phosphate(2-) + phosphate  (cytosol)
   Genes: HACGFLCL_01273 and HACGFLCL_04766

61. diaminohydroxyphosphoribosylaminopryrimidine deaminase (25drapp) (DHPPDA2), EC 3.5.4.26
   2,5-diamino-6-(1-D-ribosylamino)pyrimidin-4(3H)-one 5'-phosphate(2-) + H2O + hydron => 5-amino-6-(5-phospho-D-ribosylamino)uracil(2-) + ammonium  (cytosol)
   Genes: HACGFLCL_04326

62. aspartate 1-decarboxylase (ASP1DC), EC 4.1.1.11, 4.1.1.15
   L-aspartate(1-) + hydron => beta-alanine + CO2  (cytosol)
   Genes: HACGFLCL_04691

63. pantothenate synthase (PANTS), EC 6.3.2.1
   beta-alanine + ATP(4-) + (R)-pantoate => adenosine 5'-monophosphate(2-) + hydron + (R)-pantothenate + diphosphate(3-)  (cytosol)
   Genes: HACGFLCL_04689

64. Biotin sulfoxide reductase (BSORy), EC 1.-.-.-
   biotinate sulfoxide(1-) + hydron + NADPH(4-) => biotinate + H2O + NADP(3-)  (cytosol)
   Genes: HACGFLCL_00241

65. NADP phosphatase (NADPPPS), EC 3.1.3.-, 3.1.3.1, 3.1.3.2
   H2O + NADP(3-) => NAD(1-) + phosphate  (cytosol)

66. Erythrose 4-phosphate dehydrogenase (E4PD), EC 1.2.1.72
   D-erythrose 4-phosphate(2-) + H2O + NAD(1-) <=> 4-O-phosphonato-D-erythronate(3-) + 2 hydron + NADH(2-)  (cytosol)
   Genes: HACGFLCL_00885 or HACGFLCL_02385 or HACGFLCL_02928

67. Erythronate 4-phosphate (4per) dehydrogenase (PERD), EC 1.1.1.290
   4-O-phosphonato-D-erythronate(3-) + NAD(1-) <=> hydron + NADH(2-) + (R)-3-hydroxy-2-oxo-4-(phosphonatoooxy)butanoate  (cytosol)
   Genes: HACGFLCL_01590

68. Biotin sulfoxide reductase (BSORx)
   biotinate sulfoxide(1-) + hydron + NADH(2-) => biotinate + H2O + NAD(1-)  (cytosol)
   Genes: HACGFLCL_00241

69. pyridoxine 5'-phosphate oxidase (anaerboic (PDX5PO2)
   NAD(1-) + pyridoxine 5'-phosphate(2-) => hydron + NADH(2-) + pyridoxal 5'-phosphate(2-)  (cytosol)

70. flavin reductase (FLVR), EC 1.5.1.30, 1.5.1.41
   hydron + NADPH(4-) + riboflavin => NADP(3-) + 1,5-dihydroriboflavin  (cytosol)
   Genes: HACGFLCL_05408 or (HACGFLCL_01074 and HACGFLCL_01075)

71. dihydrofolate reductase (DHFR), EC 1.5.1.3
   dihydrofolate(2-) + hydron + NADPH(4-) <=> NADP(3-) + (6S)-5,6,7,8-tetrahydrofolate(2-)  (cytosol)
   Genes: HACGFLCL_02567 or HACGFLCL_04772

72. 2-dehydropantoate 2-reductase (DPR), EC 1.1.1.169
   2-dehydropantoate + hydron + NADPH(4-) => NADP(3-) + (R)-pantoate  (cytosol)
   Genes: HACGFLCL_04314 or HACGFLCL_05479

73. flavin reductase (NAD) (FLVRx), EC 1.5.1.36, 1.5.1.41
   hydron + NADH(2-) + riboflavin => NAD(1-) + 1,5-dihydroriboflavin  (cytosol)
   Genes: HACGFLCL_05408

74. 7-cyano-7-deazaguanine reductase (CDGR), EC 1.7.1.13
   3 hydron + 2 NADPH(4-) + 7-cyano-7-deazaguanine => 2 NADP(3-) + 7-ammoniomethyl-7-deazaguanine  (cytosol)
   Genes: HACGFLCL_05043

75. 7-deaza-7-carboxyguanine synthase (CDGS), EC 4.3.99.3
   5,6,7,8-tetrahydropterin-6-carboxylate + hydron => 7-carboxylato-7-deazaguanine + ammonium  (cytosol)

76. 7-cyano-7-carbaguanine synthase (CCGS), EC 6.3.4.20
   ATP(4-) + 7-carboxylato-7-deazaguanine + ammonium => ADP(3-) + H2O + hydron + phosphate + 7-cyano-7-deazaguanine  (cytosol)
   Genes: HACGFLCL_04295

77. Dihydromonapterin reductase (DHMPTR)
   7,8-dihydromonapterin + hydron + NADPH(4-) => NADP(3-) + tetrahydromonapterin  (cytosol)
   Genes: HACGFLCL_02567

78. 2-succinyl-5-enolpyruvyl-6-hydroxy-3-cyclohexene-1-carboxylate synthase (SEPHCHCS), EC 2.2.1.9
   2-oxoglutarate(2-) + hydron + isochorismate(2-) => (1R,2S,5S,6S)-2-(3-carboxylatopropanoyl)-5-[(1-carboxylatovinyl)oxy]-6-hydroxycyclohex-3-ene-1-carboxylate + CO2  (cytosol)
   Genes: HACGFLCL_01642

79. 2-succinyl-6-hydroxy-2,4-cyclohexadiene 1-carboxylate synthase (SHCHCS3), EC 4.2.99.20
   (1R,2S,5S,6S)-2-(3-carboxylatopropanoyl)-5-[(1-carboxylatovinyl)oxy]-6-hydroxycyclohex-3-ene-1-carboxylate => (1R,6R)-2-(3-carboxylatopropanoyl)-6-hydroxycyclohexa-2,4-diene-1-carboxylate + pyruvate  (cytosol)
   Genes: HACGFLCL_01643

80. O-succinylbenzoate-CoA synthase (SUCBZS), EC 4.2.1.113
   (1R,6R)-2-(3-carboxylatopropanoyl)-6-hydroxycyclohexa-2,4-diene-1-carboxylate => H2O + 2-succinatobenzoate  (cytosol)
   Genes: HACGFLCL_01645

81. 2-Octaprenyl-3-methyl-6-methoxy-1,4-benzoquinol hydroxylase (NADPHl) (OMMBLHXy)
   5-methoxy-2-methyl-3-octaprenylhydroquinone + hydron + NADPH(4-) + dioxygen => 3-demethylubiquinol-8 + H2O + NADP(3-)  (cytosol)
   Genes: HACGFLCL_04087

82. 2-Octaprenylphenol hydroxylase (NADPH) (OPHHXy)
   2-octaprenylphenol + hydron + NADPH(4-) + dioxygen => 3-(all-trans-octaprenyl)benzene-1,2-diol + H2O + NADP(3-)  (cytosol)
   Genes: HACGFLCL_00907

83. alanine transaminase (ALATA_L2)
   L-alanine + pyridoxal 5'-phosphate(2-) => pyridoxamine 5'-phosphate(1-) + pyruvate  (cytosol)
   Genes: HACGFLCL_03822 or HACGFLCL_01286

84. pyridoxamine 5'-phosphate oxidase (PYAM5PO), EC 1.4.3.5
   H2O + dioxygen + pyridoxamine 5'-phosphate(1-) => hydrogen peroxide + ammonium + pyridoxal 5'-phosphate(2-)  (cytosol)
   Genes: HACGFLCL_02531

85. D-alanine transaminase (ALATA_D2)
   D-alanine + pyridoxal 5'-phosphate(2-) => pyridoxamine 5'-phosphate(1-) + pyruvate  (cytosol)
   Genes: HACGFLCL_01286 or HACGFLCL_03822

86. hypothetical enyme (HYPOE), EC 3.1.3.74
   H2O + pyridoxamine 5'-phosphate(1-) => phosphate + pyridoxaminium(1+)  (cytosol)

87. Pyridoxal 5-phosphate phosphatase (PYDXPP), EC 3.1.3.74
   H2O + pyridoxal 5'-phosphate(2-) => phosphate + pyridoxal  (cytosol)
   Genes: HACGFLCL_04293 or HACGFLCL_05424 or HACGFLCL_03983 or HACGFLCL_04078

88. O-Phospho-4-hydroxy-L-threonine:2-oxoglutarate aminotransferase (OHPBAT), EC 2.6.1.52
   L-glutamate(1-) + (R)-3-hydroxy-2-oxo-4-(phosphonatoooxy)butanoate <=> 2-oxoglutarate(2-) + 4-(phosphonatooxy)-L-threonine(2-)  (cytosol)
   Genes: HACGFLCL_03787

89. pantothenate kinase (PNTK), EC 2.7.1.33
   ATP(4-) + (R)-pantothenate => (R)-4'-phosphonatopantothenate(3-) + ADP(3-) + hydron  (cytosol)
   Genes: HACGFLCL_05264

90. Pyridoxine 5-phosphate phosphatase (PDXPP), EC 3.1.3.74
   H2O + pyridoxine 5'-phosphate(2-) => phosphate + pyridoxine  (cytosol)
   Genes: HACGFLCL_03983

91. pyridoxine kinase (PYDXNK), EC 2.7.1.35
   ATP(4-) + pyridoxine => ADP(3-) + hydron + pyridoxine 5'-phosphate(2-)  (cytosol)
   Genes: HACGFLCL_01421

92. pyridoxine 5'-phosphate oxidase (PDX5POi), EC 1.4.3.5
   dioxygen + pyridoxine 5'-phosphate(2-) => hydrogen peroxide + pyridoxal 5'-phosphate(2-)  (cytosol)
   Genes: HACGFLCL_02531

93. nicotinamidase (NNAM), EC 3.5.1.19
   H2O + nicotinamide => nicotinate + ammonium  (cytosol)
   Genes: HACGFLCL_02399

94. nicotinic acid mononucleotide pyrophosphorylase (NAMNPP), EC 6.3.4.21
   ATP(4-) + H2O + nicotinate + 5-O-phosphonato-alpha-D-ribofuranosyl diphosphate(5-) => ADP(3-) + nicotinate D-ribonucleotide(2-) + phosphate + diphosphate(3-)  (cytosol)
   Genes: HACGFLCL_03763

95. thiazole phosphate synthesis (THZPSN)
   ATP(4-) + L-cysteine zwitterion + 1-deoxy-D-xylulose 5-phosphate(2-) + L-tyrosine => p-hydroxybenzyl alcohol + 4-methyl-5-(2-phosphonatooxyethyl)thiazole(2-) + L-alanine + adenosine 5'-monophosphate(2-) + CO2 + H2O + hydron + diphosphate(3-)  (cytosol)
   Genes: HACGFLCL_00713

96. triphosphoribosyl-dephospho-CoA synthase (TPRDCOAS), EC 2.4.2.52
   ATP(4-) + 3'-dephospho-CoA(2-) => 2'-(5-triphosphoribosyl)-3'-dephospho-CoA(6-) + adenine  (cytosol)
   Genes: HACGFLCL_04136

97. thiamine-phosphate kinase (TMPK), EC 2.7.4.16
   ATP(4-) + thiamine(1+) monophosphate(2-) => ADP(3-) + thiamine(1+) diphosphate(3-)  (cytosol)
   Genes: HACGFLCL_04323

98. thiamin pyrophosphatase (TDP), EC 3.6.1, 3.6.1.-, 3.6.1.15
   H2O + thiamine(1+) diphosphate(3-) => hydron + phosphate + thiamine(1+) monophosphate(2-)  (cytosol)
   Genes: HACGFLCL_03253

99. riboflavin synthase (RBFSb), EC 2.5.1.9
   2 6,7-dimethyl-8-(1-D-ribityl)lumazine => 5-amino-6-(D-ribitylamino)uracil + riboflavin  (cytosol)
   Genes: HACGFLCL_02506

100. hydroxymethylpyrimidine kinase (ATP) (HMPK1), EC 2.7.1.49
   4-amino-5-hydroxymethyl-2-methylpyrimidine + ATP(4-) => 4-amino-2-methyl-5-phosphonatooxymethylpyrimidine(2-) + ADP(3-) + hydron  (cytosol)
   Genes: HACGFLCL_01883 or HACGFLCL_01421

101. phosphomethylpyrimidine kinase (PMPK), EC 2.7.4.7
   4-amino-2-methyl-5-phosphonatooxymethylpyrimidine(2-) + ATP(4-) => 4-amino-2-methyl-5-diphosphonatooxymethylpyrimidine(3-) + ADP(3-)  (cytosol)
   Genes: HACGFLCL_01883

102. 2-Methyl-4-amino-5-hydroxymethylpyrimidine diphosphatase (2MAHMP)
   4-amino-2-methyl-5-diphosphonatooxymethylpyrimidine(3-) + H2O => 4-amino-2-methyl-5-phosphonatooxymethylpyrimidine(2-) + hydron + phosphate  (cytosol)
   Genes: HACGFLCL_04293 or HACGFLCL_03253

103. isochorismate synthase (ICHORS), EC 5.4.4.2
   chorismate(2-) <=> isochorismate(2-)  (cytosol)
   Genes: HACGFLCL_01641

104. isochorismatase (ICHORT), EC 3.3.2.1
   H2O + isochorismate(2-) => 2,3-dihydroxy-2,3-dihydrobenzoate + pyruvate  (cytosol)
   Genes: HACGFLCL_04155

105. glutamate-1-semialdehyde aminotransferase (G1SAT), EC 5.4.3.8
   (S)-4-amino-5-oxopentanoic acid <=> 5-aminolevulinic acid  (cytosol)
   Genes: HACGFLCL_04668

106. porphobilinogen synthase (PPBNGS), EC 4.2.1.24
   2 5-aminolevulinic acid => 2 H2O + hydron + porphobilinogen(1-)  (cytosol)
   Genes: HACGFLCL_04371

107. hydroxymethylbilane synthase (HMBS), EC 2.5.1.61, 4.3.1.8
   H2O + 4 porphobilinogen(1-) => preuroporphyrinogen(8-) + 4 ammonium  (cytosol)
   Genes: HACGFLCL_05446

108. uroporphyrinogen-III synthase (UPP3S), EC 4.2.1.75
   preuroporphyrinogen(8-) => H2O + uroporphyrinogen III(8-)  (cytosol)
   Genes: HACGFLCL_05447

109. uroporphyrinogen methyltransferase (UPP3MT), EC 2.1.1.107
   2 (S)-S-adenosyl-L-methionine + uroporphyrinogen III(8-) => 2 S-adenosyl-L-homocysteine zwitterion + precorrin-2(7-) + hydron  (cytosol)
   Genes: HACGFLCL_00463

110. 4-amino-4-deoxychorismate synthase (ADCS), EC 2.6.1.85
   chorismate(2-) + L-glutamine => 4-amino-4-deoxychorismate(1-) + L-glutamate(1-)  (cytosol)
   Genes: HACGFLCL_02353 and HACGFLCL_00471

111. 4-aminobenzoate synthase (ADCL), EC 4.1.3.38
   4-amino-4-deoxychorismate(1-) => 4-aminobenzoate + hydron + pyruvate  (cytosol)
   Genes: HACGFLCL_03426 or HACGFLCL_05191

112. dihydropteroate synthase (DHPS2_1), EC 2.5.1.15
   4-aminobenzoate + (2-amino-4-hydroxy-7,8-dihydropteridin-6-yl)methyl diphosphate(3-) => 7,8-dihydropteroate + diphosphate(3-)  (cytosol)
   Genes: HACGFLCL_00636

113. dihydrofolate synthase (DHFS), EC 6.3.2.12, 6.3.2.17
   ATP(4-) + 7,8-dihydropteroate + L-glutamate(1-) => ADP(3-) + dihydrofolate(2-) + hydron + phosphate  (cytosol)
   Genes: HACGFLCL_01595

114. p-aminobenzoyl-glutamate hydrolase (4ABZGLUH)
   N-(4-aminobenzoyl)-L-glutamate + H2O <=> 4-aminobenzoate + L-glutamate(1-)  (cytosol)
   Genes: HACGFLCL_02963 and HACGFLCL_02962

115. gamma-glutamylcysteine synthetase (GLUCYS), EC 6.3.2.2
   ATP(4-) + L-cysteine zwitterion + L-glutamate(1-) => ADP(3-) + L-gamma-glutamyl-L-cysteinate(1-) + hydron + phosphate  (cytosol)
   Genes: HACGFLCL_01151

116. glutathione synthetase (GTHS), EC 6.3.2.3
   ATP(4-) + L-gamma-glutamyl-L-cysteinate(1-) + glycine => ADP(3-) + glutathionate(1-) + hydron + phosphate  (cytosol)
   Genes: HACGFLCL_00862

117. nicotinamide-nucleotide amidase (NMNDA), EC 3.5.1.42
   H2O + NMN(-) => ammonium + nicotinate D-ribonucleotide(2-)  (cytosol)
   Genes: HACGFLCL_01139

118. NAD synthase (nh3) (NADS1), EC 6.3.1.5, 6.3.5.1
   ATP(4-) + deamido-NAD(2-) + ammonium => adenosine 5'-monophosphate(2-) + hydron + NAD(1-) + diphosphate(3-)  (cytosol)
   Genes: HACGFLCL_02428

119. 1-Deoxy-D-xylulose kinase (DXYLK), EC 2.7.1
   ATP(4-) + 1-deoxy-D-xylulose => ADP(3-) + 1-deoxy-D-xylulose 5-phosphate(2-) + hydron  (cytosol)
   Genes: HACGFLCL_00228

120. 3-methyl-2-oxobutanoate hydroxymethyltransferase (MOHMT), EC 2.1.2.11
   3-methyl-2-oxobutanoate + H2O + (6R)-5,10-methylenetetrahydrofolate(2-) => 2-dehydropantoate + (6S)-5,6,7,8-tetrahydrofolate(2-)  (cytosol)
   Genes: HACGFLCL_04688

121. thiamine kinase (TMK), EC 2.7.1.89
   ATP(4-) + thiamine(1+) => ADP(3-) + hydron + thiamine(1+) monophosphate(2-)  (cytosol)
   Genes: HACGFLCL_03416

122. Chorismate pyruvate lyase (CHRPL), EC 4.1.3.40
   chorismate(2-) => 4-hydroxybenzoate + pyruvate  (cytosol)
   Genes: HACGFLCL_05191 or HACGFLCL_03426

123. L-aspartate oxidase (ASPO3)
   L-aspartate(1-) + ubiquinone-8 => hydron + iminoaspartate + ubiquinol-8  (cytosol)
   Genes: HACGFLCL_01263

124. quinolinate synthase (QULNS_1), EC 2.5.1.72
   glycerone phosphate(2-) + iminoaspartate => 2 H2O + phosphate + quinolinate(2-)  (cytosol)
   Genes: HACGFLCL_03999

125. L-aspartate oxidase (ASPO5), EC 1.5.99
   L-aspartate(1-) + fumarate(2-) => hydron + iminoaspartate + succinate(2-)  (cytosol)
   Genes: HACGFLCL_01263

126. L-aspartate oxidase (ASPO4)
   L-aspartate(1-) + menaquinone-8 => hydron + iminoaspartate + menaquinol-8  (cytosol)
   Genes: HACGFLCL_01263

127. L-aspartate oxidase (ASPO6), EC 1.4.3.16
   L-aspartate(1-) + dioxygen => hydrogen peroxide + hydron + iminoaspartate  (cytosol)
   Genes: HACGFLCL_01263

128. 2,3-dihydroxybenzoylserine hydrolase (DHBSH)
   N-(2,3-dihydroxybenzoyl)-L-serinate + H2O => 2,3-dihydroxybenzoate + L-serine  (cytosol)

129. NMN nucleosidase (NMNN), EC 3.2.2.14
   H2O + NMN(-) => hydron + nicotinamide + D-ribofuranose 5-phosphate(2-)  (cytosol)

130. adenosylmethionine-8-amino-7-oxononanoate transaminase (AMAOTr), EC 2.6.1.62
   (8S)-8-amino-7-oxononanoic acid zwitterion + (S)-S-adenosyl-L-methionine <=> S-adenosyl-4-methylthio-2-oxobutanoate + (7R,8S)-7,8-diammoniononanoate  (cytosol)
   Genes: HACGFLCL_03927

131. dethiobiotin synthase (DBTS), EC 6.3.3.3
   ATP(4-) + CO2 + (7R,8S)-7,8-diammoniononanoate => ADP(3-) + (4R,5S)-dethiobiotin(1-) + 3 hydron + phosphate  (cytosol)
   Genes: HACGFLCL_03923

132. glutathione hydralase (periplasmic) (GTHRDHpp), EC 3.4.19, 3.4.19.13
   glutathionate(1-) + H2O => L-cysteinylglycine zwitterion + L-glutamate(1-)  (periplasm)
   Genes: HACGFLCL_00389

133. Malonyl-CoA methyltransferase (MALCOAMT)
   (S)-S-adenosyl-L-methionine + malonyl-CoA(5-) => S-adenosyl-L-homocysteine zwitterion + malonyl-CoA methyl ester(4-)  (cytosol)
   Genes: HACGFLCL_03924

134. tyrosine lyase (TYRL), EC 4.1.99.19
   (S)-S-adenosyl-L-methionine + NADPH(4-) + L-tyrosine => p-cresol + 5'-deoxyadenosine + dehydroglycinate + hydron + L-methionine + NADP(3-)  (cytosol)
   Genes: HACGFLCL_05248

135. carboxy-S-adenosyl-L-methionine synthase (CXSAMS)
   (S)-S-adenosyl-L-methionine + prephenate(2-) => S-adenosyl-S-carboxymethyl-L-homocysteine dizwitterion + H2O + keto-phenylpyruvate  (cytosol)
   Genes: HACGFLCL_02291

136. 4-Hydroxy-L-threonine kinase (4HTHRK), EC 2.7.1
   4-hydroxy-L-threonine + ATP(4-) => ADP(3-) + hydron + 4-(phosphonatooxy)-L-threonine(2-)  (cytosol)
   Genes: HACGFLCL_04818

137. GTP cyclohydrolase II (25drapp) (GTPCII2), EC 3.5.4.25
   GTP(4-) + 3 H2O => 2,5-diamino-6-(1-D-ribosylamino)pyrimidin-4(3H)-one 5'-phosphate(2-) + formate + 2 hydron + diphosphate(3-)  (cytosol)
   Genes: HACGFLCL_03032

138. GTP diphosphokinase (GTPDPK), EC 2.7.6.5
   ATP(4-) + GTP(4-) => adenosine 5'-monophosphate(2-) + guanosine 3'-diphosphate 5'-triphosphate(7-) + hydron  (cytosol)
   Genes: HACGFLCL_01050

139. guanosine 3'-diphosphate 5'-triphosphate 3'-diphosphatase (GDPTPDP), EC 3.1.7.2
   guanosine 3'-diphosphate 5'-triphosphate(7-) + H2O => GTP(4-) + diphosphate(3-)  (cytosol)
   Genes: HACGFLCL_00149

140. GTP cyclohydrolase I (GTPCI), EC 3.5.4.16
   GTP(4-) + H2O => 7,8-dihydroneopterin 3'-triphosphate(4-) + formate + hydron  (cytosol)
   Genes: HACGFLCL_01754

141. Dihydroneopterin triphosphate pyrophosphatase (DNTPPA), EC 3.6.1.67
   7,8-dihydroneopterin 3'-triphosphate(4-) + H2O => 7,8-dihydroneopterin 3'-phosphate(2-) + hydron + diphosphate(3-)  (cytosol)
   Genes: HACGFLCL_02296 or HACGFLCL_04721

142. dihydroneopterin triphosphate 2'-epimerase (DHPTPE), EC 5.1.99.
   7,8-dihydroneopterin 3'-triphosphate(4-) <=> 7,8-dihydromonapterin 3-triphosphate(4-)  (cytosol)
   Genes: HACGFLCL_01607

143. 6-carboxy-5,6,7,8-tetrahydropterin synthase (CPH4S), EC 4.1.2.50
   7,8-dihydroneopterin 3'-triphosphate(4-) + H2O => acetaldehyde + 5,6,7,8-tetrahydropterin-6-carboxylate + hydron + triphosphate(4-)  (cytosol)
   Genes: HACGFLCL_01073

144. guanosine-3',5'-bis(diphosphate) 3'-diphosphatase (PPGPPDP), EC 3.1.7.2
   H2O + guanosine 3',5'-bis(diphosphate)(6-) => GDP(3-) + diphosphate(3-)  (cytosol)
   Genes: HACGFLCL_00149

145. GDP diphosphokinase (GDPDPK), EC 2.7.6.5
   ATP(4-) + GDP(3-) => adenosine 5'-monophosphate(2-) + hydron + guanosine 3',5'-bis(diphosphate)(6-)  (cytosol)
   Genes: HACGFLCL_01050 or HACGFLCL_00149